One subsystem of Citrobacter_youngae_Metacyc (JunGeng/Microbiota-D3), a genome-scale metabolic model of Citrobacter youngae: 3 reactions and 5 genes.

1. deoxyribose 1,5-phosphomutase;phosphodeoxyribomutase, EC 5.4.2.7
   2-deoxy-alpha-D-ribose 1-phosphate ⇌ DEOXY-RIBOSE-5P  (system)
   Genes: deoB [WP_003019037.1]

2. deoxyribose-phosphate aldolase, EC 4.1.2.4
   DEOXY-RIBOSE-5P ⇌ acetaldehyde + D-glyceraldehyde 3-phosphate  (system)
   Genes: WP_008786133.1

3. acetaldehyde dehydrogenase (acylating);acetaldehyde dehydrogenase (acetylating);acylating aldehyde dehydrogenase, EC 1.2.1.10
   acetaldehyde + CoA + NAD+ ⇌ acetyl-CoA + NADH + H+  (system)
   Genes: WP_003838629.1 or QRZ63_RS15930 [WP_048210963.1] or WP_124021106.1

Subsystem: 2'-deoxy-alpha-D-ribose 1-phosphate degradation